dTDP-L-daunosamine biosynthesis in Anaerobutyricum hallii DSM 3353
Subsystem of Generated by homology with MetaCyc database (JunGeng/Microbiota-D3), a genome-scale metabolic model of Anaerobutyricum hallii DSM 3353. It holds 3 reactions and 3 genes.

1. glucose-1-phosphate thymidylyltransferase;dTDP-glucose pyrophosphorylase, EC 2.7.7.24
   alpha-D-glucopyranose 1-phosphate + H+ + dTTP → dTDP-alpha-D-glucose + diphosphate  (system)
   Genes: rfbA or rfbA
   Rhea 15228; KEGG R02328

2. dTDP-glucose 4,6-dehydratase;dTDP-D-glucose 4,6-dehydratase;dTDP-glucose-4,6-dehydratase, EC 4.2.1.46
   dTDP-alpha-D-glucose → dTDP-4-dehydro-6-deoxy-alpha-D-glucopyranose + H2O  (system)
   Genes: rfbB
   Rhea 17221; KEGG R06513

3. dTDP-4-dehydro-6-deoxy-alpha-D-glucose 3,5-epimerase;dTDP-4-dehydrorhamnose 3,5-epimerase;dTDP-4-keto-6-deoxyglucose 3,5-epimerase;dTDP-4-dehydro-6-deoxy-glucose-3,5-epimerase;dTDP-alpha-L-rhamnose synthase, EC 5.1.3.13
   dTDP-4-dehydro-6-deoxy-alpha-D-glucopyranose → dTDP-4-dehydro-beta-L-rhamnose  (system)
   Genes: rfbC
   Rhea 16969; KEGG R06514